AGORA2 Streptococcus pneumoniae GA58981: Exchange/demand reaction
Organism: Streptococcus pneumoniae GA58981
157 reactions and 109 genes.

reaction | equation | compartment | EC | gene rule | PMID
DM_atp_c_: Demand for ATP, Cytosolic | ATP + H2O -> ADP + H+ + phosphate | cytosol | - | - | -
dreplication: DNA replication | -> DNA replication | cytosol | - | CN47_RS12970 and CN47_RS08060 and CN47_RS03700 and CN47_RS07850 and CN47_RS07840 and CN47_RS03695 and CN47_RS12330 and CN47_RS09360 and unknown gene and CN47_RS12965 and CN47_RS07450 and CN47_RS07910 and CN47_RS09235 and CN47_RS09550 and CN47_RS10210 and CN47_RS12200 and unknown gene and CN47_RS11455 and CN47_RS10280 and CN47_RS07660 and unknown gene and CN47_RS09160 and CN47_RS10085 | -
pbiosynthesis: Protein biosynthesis | -> Protein biosynthesis | cytosol | - | CN47_RS09310 and CN47_RS04725 and CN47_RS14185 and CN47_RS14560 and CN47_RS0102645 and CN47_RS04740 and CN47_RS10595 and CN47_RS04810 and CN47_RS05105 and CN47_RS06010 and CN47_RS13390 and CN47_RS04820 and CN47_RS04685 and CN47_RS04710 and CN47_RS04775 and unknown gene and CN47_RS11165 and CN47_RS05905 and CN47_RS04760 and CN47_RS11795 and CN47_RS11950 and CN47_RS14250 and CN47_RS04700 and CN47_RS05110 and CN47_RS10420 and CN47_RS04705 and CN47_RS10445 and CN47_RS11450 and CN47_RS04695 and CN47_RS03745 and CN47_RS04735 and CN47_RS04750 and CN47_RS11815 and CN47_RS04765 and CN47_RS04720 and CN47_RS09320 and CN47_RS06595 and CN47_RS04780 and CN47_RS14610 and CN47_RS13920 and CN47_RS07205 and CN47_RS08380 and CN47_RS14060 and CN47_RS10875 and (CN47_RS14255 or CN47_RS03560 or CN47_RS08440) and CN47_RS06550 and CN47_RS08385 and (CN47_RS14680 or CN47_RS03620) and CN47_RS04770 and CN47_RS07765 and CN47_RS04920 and CN47_RS07565 and CN47_RS10730 and CN47_RS04105 and CN47_RS13960 and CN47_RS04805 and CN47_RS04990 and CN47_RS04755 and CN47_RS06020 and CN47_RS12325 and CN47_RS06015 and CN47_RS04985 and CN47_RS11460 and CN47_RS07495 and CN47_RS04730 and CN47_RS10590 and CN47_RS06605 and CN47_RS14140 and CN47_RS06655 and CN47_RS04745 and unknown gene and CN47_RS06835 and CN47_RS11170 and CN47_RS04800 and CN47_RS04715 and CN47_RS04690 and CN47_RS04680 | -
rtranscription: RNA transcription | -> RNA transcription | cytosol | - | CN47_RS09165 and CN47_RS06480 and unknown gene and CN47_RS04815 and CN47_RS10115 and CN47_RS13215 and CN47_RS13625 and CN47_RS13220 and CN47_RS07515 and CN47_RS11535 and CN47_RS10215 and unknown gene and CN47_RS10120 | -
Boundary reactions, cytosol, leaves the system: 5-deoxyribose; 5-Methylthio-D-ribose; Hydroquinone; Sodium; L-homocysteine; Ubiquinol-8; teichuronic acid (GlcA + GalNac, 45 repeating unit).
Boundary reactions, cytosol, both ways: 4,5-dihydroxy-2,3-pentanedione; Produced biomass; Peptidoglycan polymer (n-1 subunits).
Boundary reactions, extracellular space, both ways: meso-2,6-Diaminoheptanedioate; 4-Aminobenzoate; 4-Amino-5-hydroxymethyl-2-methylpyrimidine; 7-Aminoclonazepam; Tyr-194 of apo-glycogenin protein (primer for glycogen synthesis); Acetate; Acetaldehyde; N-acetyl-D-glucosamine; N-acetylneuraminate; Adenine; Adenosylcobalamin; L-alanine; L-alanyl-L-aspartate; L-alanyl-L-glutamine; L-alanyl-L-glutamate; L-alanylglycine; L-alanyl-L-histidine; L-alanyl-L-leucine; L-alanyl-L-threonine; 7-Amino Nitrozepam; L-arabinose; Arbutin; L-arginine; L-asparagine; L-aspartate; Biotin; calcium(2+); Cadmium; cellobiose; L-cysteinylglycine; Chloramphenicol; Chloride; Carbon dioxide; Co2+; Cu2+; L-cysteine; Clonazepam; Gemcitabine; 2,2-Difluorodeoxyuridine; Ethanol; formaldehyde; Fe2+; Fe3+; Folate; Formate; D-Fructose; D-Galactose; galactitol; D-Glucosamine; D-glucose; D-glucuronate; L-glutamine; L-glutamate; Glycine; Glycyl-L-asparagine; Glycyl-L-aspartate; glycine betaine; Glycerol; Gly-Cys; Glycyl-L-glutamine; Glycyl-L-glutamate; glycogen, structure 2 (glycogenin-1,6-{7[1,4-Glc], 4[1,4-Glc]}); glycogen, structure 4 (glycogenin-1,6-{2[1,4-Glc], [1,4-Glc]}); glycogen, structure 5 (glycogenin-2[1,4-Glc]); Glycylleucine; Glycyl-L-methionine; Glycylphenylalanine; Glycylproline; Glycyl-L-tyrosine; proton; Water; Hydrogen sulfide; hyaluronan; hyaluronan degradation product 1; hyaluronan biosynthesis, precursor 1; Hg2+; L-histidine; L-isoleucine; Chicory inulin; potassium; Kestose (2 fru, 1 glc inulin-type fructo-oligosaccharide); Kestopentaose (4 fru, 1 glc inulin-type fructo-oligosaccharide); Kestotetraose (3 fru, 1 glc inulin-type fructo-oligosaccharide); L-lactate; Lactulose; Lactose; L-leucine; L-lysine; Maltose; Maltohexaose; maltotriose; D-Mannose; mannotriose (beta-1,4); D-Methionine; L-methionine; L-methionyl-L-alanine; L-methionine-R-sulfoxide; L-Methionine Sulfoxide; magnesium; Mn2+; D-Mannitol; Menaquinone 7; Sodium; Nicotinate; Nicotinamide; Nitrosochloramphenicol; Ammonium; NMN; Nitrate; Nitrazepam, Benzalin, Neozepam; O2; Ornithine; Lead; L-phenylalanine; Protoheme; hydrogenphosphate; (R)-Pantothenate; L-proline; Putrescine; Pyridoxine; Ubiquinone-8; Raffinose; Riboflavin; Salicin; D-glucitol; sulfate; Spermidine; Stachyose; Succinate; Sucrose; Thiamin; L-threonine; trimethylamine; Trimethylamine N-oxide; Trehalose; L-tryptophan; L-tyrosine; uracil; Urea; L-valine; Xanthine; aldehydo-D-xylose; Zinc.

Genes: CN47_RS12970, CN47_RS08060, CN47_RS03700, CN47_RS07850, CN47_RS07840, CN47_RS03695, CN47_RS12330, CN47_RS09360, CN47_RS12965, CN47_RS07450, CN47_RS07910, CN47_RS09235, CN47_RS09550, CN47_RS10210, CN47_RS12200, CN47_RS11455, CN47_RS10280, CN47_RS07660, CN47_RS09160, CN47_RS10085, CN47_RS09310, CN47_RS04725, CN47_RS14185, CN47_RS14560, CN47_RS0102645, CN47_RS04740, CN47_RS10595, CN47_RS04810, CN47_RS05105, CN47_RS06010, CN47_RS13390, CN47_RS04820, CN47_RS04685, CN47_RS04710, CN47_RS04775, CN47_RS11165, CN47_RS05905, CN47_RS04760, CN47_RS11795, CN47_RS11950, CN47_RS14250, CN47_RS04700, CN47_RS05110, CN47_RS10420, CN47_RS04705, CN47_RS10445, CN47_RS11450, CN47_RS04695, CN47_RS03745, CN47_RS04735, CN47_RS04750, CN47_RS11815, CN47_RS04765, CN47_RS04720, CN47_RS09320, CN47_RS06595, CN47_RS04780, CN47_RS14610, CN47_RS13920, CN47_RS07205, CN47_RS08380, CN47_RS14060, CN47_RS10875, CN47_RS14255, CN47_RS03560, CN47_RS08440, CN47_RS06550, CN47_RS08385, CN47_RS14680, CN47_RS03620, CN47_RS04770, CN47_RS07765, CN47_RS04920, CN47_RS07565, CN47_RS10730, CN47_RS04105, CN47_RS13960, CN47_RS04805, CN47_RS04990, CN47_RS04755, CN47_RS06020, CN47_RS12325, CN47_RS06015, CN47_RS04985, CN47_RS11460, CN47_RS07495, CN47_RS04730, CN47_RS10590, CN47_RS06605, CN47_RS14140, CN47_RS06655, CN47_RS04745, CN47_RS06835, CN47_RS11170, CN47_RS04800, CN47_RS04715, CN47_RS04690, CN47_RS04680, CN47_RS09165, CN47_RS06480, CN47_RS04815, CN47_RS10115, CN47_RS13215, CN47_RS13625, CN47_RS13220, CN47_RS07515, CN47_RS11535, CN47_RS10215, CN47_RS10120